AGORA 1.03 Blautia producta DSM 2950: Arginine and proline metabolism
Organism: Blautia producta DSM 2950
15 reactions and 27 genes.

1. acetylornithine transaminase (ACOTA), EC 2.6.1.11
   N(2)-acetyl-L-ornithine + 2-Oxoglutarate <=> 2-acetamido-5-oxopentanoate + L-glutamate(1-)  (cytosol)
   Genes: g.29565.CDS.5134

2. glutamate 5-kinase (GLU5K), EC 2.7.2.11
   ATP + L-glutamate(1-) => ADP + L-Glutamate 5-phosphate  (cytosol)
   Genes: g.29565.CDS.2362

3. Glutamate-5-semialdehyde dehydrogenase, reversible (G5SDr)
   L-Glutamate 5-phosphate + H+ + NADPH <=> L-Glutamate 5-semialdehyde + NADP+ + phosphate  (cytosol)
   Genes: g.29565.CDS.1823

4. ornithine transacetylase (ORNTAC), EC 2.3.1.35
   N(2)-acetyl-L-ornithine + L-glutamate(1-) <=> N-acetyl-L-glutamate(2-) + Ornithine  (cytosol)
   Genes: g.29565.CDS.5300

5. acetylglutamate kinase (ACGK), EC 2.7.2.8
   N-acetyl-L-glutamate(2-) + ATP => N-acetyl-L-gamma-glutamyl phosphate(3-) + ADP  (cytosol)
   Genes: g.29565.CDS.5402

6. ornithine cyclodeaminase (ORNCD), EC 4.3.1.12
   Ornithine => Ammonium + L-proline  (cytosol)
   Genes: g.29565.CDS.2092

7. L-ProlineNADP+ 5-oxidoreductase (P5CRyr)
   NADP+ + L-proline <=> 1-Pyrroline-5-carboxylate + 2 H+ + NADPH  (cytosol)
   Genes: g.29565.CDS.839

8. L-ProlineNAD+ 5-Oxidoreductase (PRO1x), EC 1.5.1.2, 1.5.99.8
   NAD+ + L-proline => 1-Pyrroline-5-carboxylate + 2 H+ + NADH  (cytosol)
   Genes: g.29565.CDS.839

9. arginine decarboxylase (ARGDC), EC 4.1.1.19
   L-argininium(1+) + H+ => agmatinium(2+) + CO2  (cytosol)
   Genes: g.29565.CDS.1957 or g.29565.CDS.4646

10. agmatinase (AGMT), EC 3.5.3.11
   agmatinium(2+) + H2O => Putrescine + Urea  (cytosol)
   Genes: g.29565.CDS.3116 or g.29565.CDS.1253

11. urease (UREA), EC 3.5.1.5
   H2O + 2 H+ + Urea => CO2 + 2 Ammonium  (cytosol)
   Genes: (g.29565.CDS.5222 and g.29565.CDS.5390 and g.29565.CDS.5817 and g.29565.CDS.5083) or (g.29565.CDS.5036 and g.29565.CDS.5350 and g.29565.CDS.5054)

12. Carbamate kinase (CBMK)
   ATP + CO2 + Ammonium => ADP + Carbamoyl phosphate + 2 H+  (cytosol)
   Genes: g.29565.CDS.4342 or g.29565.CDS.3545

13. L-Erythro-4-Hydroxyglutamate:2-Oxoglutarate Aminotransferase (EHGLAT), EC 2.6.1.23
   2-Oxoglutarate + erythro-4-hydroxy-L-glutamate(1-) => 4-hydroxy-2-oxoglutarate(2-) + L-glutamate(1-)  (cytosol)
   Genes: g.29565.CDS.5830 or g.29565.CDS.3332 or g.29565.CDS.3773 or g.29565.CDS.3779

14. 2-dehydro-3-deoxy-phosphogluconate aldolase (DDPGA), EC 4.1.3.16, 4.1.3.42
   4-hydroxy-2-oxoglutarate(2-) <=> glyoxylate + pyruvate  (cytosol)
   Genes: g.29565.CDS.3974 and g.29565.CDS.3974

15. methylthioadenosine nucleosidase (MTAN), EC 3.2.2.16, 3.2.2.9
   5-Methylthioadenosine + H2O => 5-Methylthio-D-ribose + Adenine  (cytosol)
   Genes: (g.29565.CDS.5143 or g.29565.CDS.5894) and (g.29565.CDS.5143 or g.29565.CDS.5894)

Genes: g.29565.CDS.5402, g.29565.CDS.5134, g.29565.CDS.3116, g.29565.CDS.1253, g.29565.CDS.1957, g.29565.CDS.4646, g.29565.CDS.4342, g.29565.CDS.3545, g.29565.CDS.3974, g.29565.CDS.5830, g.29565.CDS.3332, g.29565.CDS.3773, g.29565.CDS.3779, g.29565.CDS.1823, g.29565.CDS.2362, g.29565.CDS.5143, g.29565.CDS.5894, g.29565.CDS.2092, g.29565.CDS.5300, g.29565.CDS.839, g.29565.CDS.5222, g.29565.CDS.5390, g.29565.CDS.5817, g.29565.CDS.5083, g.29565.CDS.5036, g.29565.CDS.5350, g.29565.CDS.5054